A KEGG organism pathway
Organism: Enterobacter sp. ODB01 (Prokaryotes > Bacteria > Enterobacteria > Enterobacter)
Genes are placed on KEGG's reference pathway by orthology. The organism may not use every step.

Reaction sequence 1:
(1) Acetyl-[acyl-carrier protein] + Malonyl-[acyl-carrier protein] => Acetoacetyl-[acp]. Acetyl-[acyl-carrier protein] + Malonyl-[acyl-carrier protein] <=> Acetoacetyl-[acp] + CO2 + Acyl-carrier protein (R04355, EC 2.3.1.179, 2.3.1.41). Catalysed by 3-oxoacyl-[acyl-carrier-protein] synthase I: A4308_20355; 3-oxoacyl-[acyl-carrier-protein] synthase II: A4308_13260, A4308_19045.
(2) Acetoacetyl-[acp] <=> (3R)-3-Hydroxybutanoyl-[acyl-carrier protein]. (3R)-3-Hydroxybutanoyl-[acyl-carrier protein] + NADP+ <=> Acetoacetyl-[acp] + NADPH + H+ (R04533, EC 1.1.1.100). Catalysed by 3-oxoacyl-[acyl-carrier protein] reductase: A4308_09855, fabG (A4308_13250).
(3) (3R)-3-Hydroxybutanoyl-[acyl-carrier protein] <=> But-2-enoyl-[acyl-carrier protein]. (3R)-3-Hydroxybutanoyl-[acyl-carrier protein] <=> But-2-enoyl-[acyl-carrier protein] + H2O (R04428, EC 4.2.1.59). Catalysed by 3-hydroxyacyl-[acyl-carrier protein] dehydratase / trans-2-decenoyl-[acyl-carrier protein] isomerase: A4308_11935.
(4) But-2-enoyl-[acyl-carrier protein] <=> Butyryl-[acp]. Butyryl-[acp] + NAD+ <=> But-2-enoyl-[acyl-carrier protein] + NADH + H+ (R04429, EC 1.3.1.9). Catalysed by enoyl-[acyl-carrier protein] reductase I: A4308_16660. Alternatively: Butyryl-[acp] + NADP+ <=> But-2-enoyl-[acyl-carrier protein] + NADPH + H+ (R04430, EC 1.3.1.10). Catalysed by enoyl-[acyl-carrier protein] reductase I: A4308_16660.
(5) Butyryl-[acp] + Malonyl-[acyl-carrier protein] => 3-Oxohexanoyl-[acp]. Butyryl-[acp] + Malonyl-[acyl-carrier protein] <=> 3-Oxohexanoyl-[acp] + CO2 + Acyl-carrier protein (R04952, EC 2.3.1.179, 2.3.1.41). Catalysed by 3-oxoacyl-[acyl-carrier-protein] synthase I: A4308_20355; 3-oxoacyl-[acyl-carrier-protein] synthase II: A4308_13260, A4308_19045.
(6) 3-Oxohexanoyl-[acp] <=> (3R)-3-Hydroxyhexanoyl-[acyl-carrier protein]. (3R)-3-Hydroxyhexanoyl-[acyl-carrier protein] + NADP+ <=> 3-Oxohexanoyl-[acp] + NADPH + H+ (R04953, EC 1.1.1.100). Catalysed by 3-oxoacyl-[acyl-carrier protein] reductase: A4308_09855, fabG.
(7) (3R)-3-Hydroxyhexanoyl-[acyl-carrier protein] <=> trans-Hex-2-enoyl-[acp]. (3R)-3-Hydroxyhexanoyl-[acyl-carrier protein] <=> trans-Hex-2-enoyl-[acp] + H2O (R04954, EC 4.2.1.59). Catalysed by 3-hydroxyacyl-[acyl-carrier protein] dehydratase / trans-2-decenoyl-[acyl-carrier protein] isomerase: A4308_11935.
(8) trans-Hex-2-enoyl-[acp] <=> Hexanoyl-[acp]. Hexanoyl-[acp] + NAD+ <=> trans-Hex-2-enoyl-[acp] + NADH + H+ (R04955, EC 1.3.1.9). Catalysed by enoyl-[acyl-carrier protein] reductase I: A4308_16660. Alternatively: Hexanoyl-[acp] + NADP+ <=> trans-Hex-2-enoyl-[acp] + NADPH + H+ (R04956, EC 1.3.1.10). Catalysed by enoyl-[acyl-carrier protein] reductase I: A4308_16660.
(9) Hexanoyl-[acp] + Malonyl-[acyl-carrier protein] => 3-Oxooctanoyl-[acp]. Hexanoyl-[acp] + Malonyl-[acyl-carrier protein] <=> 3-Oxooctanoyl-[acp] + CO2 + Acyl-carrier protein (R04957, EC 2.3.1.179, 2.3.1.41). Catalysed by 3-oxoacyl-[acyl-carrier-protein] synthase I: A4308_20355; 3-oxoacyl-[acyl-carrier-protein] synthase II: A4308_13260, A4308_19045.
(10) 3-Oxooctanoyl-[acp] <=> (3R)-3-Hydroxyoctanoyl-[acyl-carrier protein]. (3R)-3-Hydroxyoctanoyl-[acyl-carrier protein] + NADP+ <=> 3-Oxooctanoyl-[acp] + NADPH + H+ (R04536, EC 1.1.1.100). Catalysed by 3-oxoacyl-[acyl-carrier protein] reductase: A4308_09855, fabG.
(11) (3R)-3-Hydroxyoctanoyl-[acyl-carrier protein] <=> trans-Oct-2-enoyl-[acp]. (3R)-3-Hydroxyoctanoyl-[acyl-carrier protein] <=> trans-Oct-2-enoyl-[acp] + H2O (R04537, EC 4.2.1.59). Catalysed by 3-hydroxyacyl-[acyl-carrier protein] dehydratase / trans-2-decenoyl-[acyl-carrier protein] isomerase: A4308_11935.
(12) trans-Oct-2-enoyl-[acp] <=> Octanoyl-[acp]. Octanoyl-[acp] + NAD+ <=> trans-Oct-2-enoyl-[acp] + NADH + H+ (R04958, EC 1.3.1.9). Catalysed by enoyl-[acyl-carrier protein] reductase I: A4308_16660. Alternatively: Octanoyl-[acp] + NADP+ <=> trans-Oct-2-enoyl-[acp] + NADPH + H+ (R04959, EC 1.3.1.10). Catalysed by enoyl-[acyl-carrier protein] reductase I: A4308_16660.
(13) Octanoyl-[acp] + Malonyl-[acyl-carrier protein] => 3-Oxodecanoyl-[acp]. Octanoyl-[acp] + Malonyl-[acyl-carrier protein] <=> 3-Oxodecanoyl-[acp] + CO2 + Acyl-carrier protein (R04960, EC 2.3.1.179, 2.3.1.41). Catalysed by 3-oxoacyl-[acyl-carrier-protein] synthase I: A4308_20355; 3-oxoacyl-[acyl-carrier-protein] synthase II: A4308_13260, A4308_19045.
(14) 3-Oxodecanoyl-[acp] <=> (3R)-3-Hydroxydecanoyl-[acyl-carrier protein]. (3R)-3-Hydroxydecanoyl-[acyl-carrier protein] + NADP+ <=> 3-Oxodecanoyl-[acp] + NADPH (R04534, EC 1.1.1.100). Catalysed by 3-oxoacyl-[acyl-carrier protein] reductase: A4308_09855, fabG.
(15) (3R)-3-Hydroxydecanoyl-[acyl-carrier protein] <=> trans-Dec-2-enoyl-[acp]. (3R)-3-Hydroxydecanoyl-[acyl-carrier protein] <=> trans-Dec-2-enoyl-[acp] + H2O (R04535, EC 4.2.1.59). Catalysed by 3-hydroxyacyl-[acyl-carrier protein] dehydratase / trans-2-decenoyl-[acyl-carrier protein] isomerase: A4308_11935.
(16) trans-Dec-2-enoyl-[acp] <=> Decanoyl-[acp]. Decanoyl-[acp] + NAD+ <=> trans-Dec-2-enoyl-[acp] + NADH + H+ (R04961, EC 1.3.1.9). Catalysed by enoyl-[acyl-carrier protein] reductase I: A4308_16660. Alternatively: Decanoyl-[acp] + NADP+ <=> trans-Dec-2-enoyl-[acp] + NADPH + H+ (R04962, EC 1.3.1.10). Catalysed by enoyl-[acyl-carrier protein] reductase I: A4308_16660.
(17) Decanoyl-[acp] + Malonyl-[acyl-carrier protein] => 3-Oxododecanoyl-[acp]. Decanoyl-[acp] + Malonyl-[acyl-carrier protein] <=> 3-Oxododecanoyl-[acp] + CO2 + Acyl-carrier protein (R04963, EC 2.3.1.179, 2.3.1.41). Catalysed by 3-oxoacyl-[acyl-carrier-protein] synthase I: A4308_20355; 3-oxoacyl-[acyl-carrier-protein] synthase II: A4308_13260, A4308_19045.
(18) 3-Oxododecanoyl-[acp] <=> (3R)-3-Hydroxydodecanoyl-[acyl-carrier protein]. (3R)-3-Hydroxydodecanoyl-[acyl-carrier protein] + NADP+ <=> 3-Oxododecanoyl-[acp] + NADPH + H+ (R04964, EC 1.1.1.100). Catalysed by 3-oxoacyl-[acyl-carrier protein] reductase: A4308_09855, fabG.
(19) (3R)-3-Hydroxydodecanoyl-[acyl-carrier protein] <=> trans-Dodec-2-enoyl-[acp]. (3R)-3-Hydroxydodecanoyl-[acyl-carrier protein] <=> trans-Dodec-2-enoyl-[acp] + H2O (R04965, EC 4.2.1.59). Catalysed by 3-hydroxyacyl-[acyl-carrier protein] dehydratase / trans-2-decenoyl-[acyl-carrier protein] isomerase: A4308_11935.
(20) trans-Dodec-2-enoyl-[acp] <=> Dodecanoyl-[acyl-carrier protein]. Dodecanoyl-[acyl-carrier protein] + NAD+ <=> trans-Dodec-2-enoyl-[acp] + NADH + H+ (R04724, EC 1.3.1.9). Catalysed by enoyl-[acyl-carrier protein] reductase I: A4308_16660. Alternatively: Dodecanoyl-[acyl-carrier protein] + NADP+ <=> trans-Dodec-2-enoyl-[acp] + NADPH + H+ (R04725, EC 1.3.1.10). Catalysed by enoyl-[acyl-carrier protein] reductase I: A4308_16660.
(21) Dodecanoyl-[acyl-carrier protein] + Malonyl-[acyl-carrier protein] => 3-Oxotetradecanoyl-[acp]. Dodecanoyl-[acyl-carrier protein] + Malonyl-[acyl-carrier protein] <=> 3-Oxotetradecanoyl-[acp] + CO2 + Acyl-carrier protein (R04726, EC 2.3.1.179, 2.3.1.41). Catalysed by 3-oxoacyl-[acyl-carrier-protein] synthase I: A4308_20355; 3-oxoacyl-[acyl-carrier-protein] synthase II: A4308_13260, A4308_19045.
(22) 3-Oxotetradecanoyl-[acp] <=> (3R)-3-Hydroxytetradecanoyl-[acyl-carrier protein]. (3R)-3-Hydroxytetradecanoyl-[acyl-carrier protein] + NADP+ <=> 3-Oxotetradecanoyl-[acp] + NADPH + H+ (R04566, EC 1.1.1.100). Catalysed by 3-oxoacyl-[acyl-carrier protein] reductase: A4308_09855, fabG.
(23) (3R)-3-Hydroxytetradecanoyl-[acyl-carrier protein] <=> trans-Tetradec-2-enoyl-[acp]. (3R)-3-Hydroxytetradecanoyl-[acyl-carrier protein] <=> trans-Tetradec-2-enoyl-[acp] + H2O (R04568, EC 4.2.1.59). Catalysed by 3-hydroxyacyl-[acyl-carrier protein] dehydratase / trans-2-decenoyl-[acyl-carrier protein] isomerase: A4308_11935.
(24) trans-Tetradec-2-enoyl-[acp] <=> Tetradecanoyl-[acp]. Tetradecanoyl-[acp] + NAD+ <=> trans-Tetradec-2-enoyl-[acp] + NADH + H+ (R04966, EC 1.3.1.9). Catalysed by enoyl-[acyl-carrier protein] reductase I: A4308_16660. Alternatively: Tetradecanoyl-[acp] + NADP+ <=> trans-Tetradec-2-enoyl-[acp] + NADPH + H+ (R04967, EC 1.3.1.10). Catalysed by enoyl-[acyl-carrier protein] reductase I: A4308_16660.
(25) Tetradecanoyl-[acp] + Malonyl-[acyl-carrier protein] => 3-Oxohexadecanoyl-[acp]. Tetradecanoyl-[acp] + Malonyl-[acyl-carrier protein] <=> 3-Oxohexadecanoyl-[acp] + CO2 + Acyl-carrier protein (R04968, EC 2.3.1.179, 2.3.1.41). Catalysed by 3-oxoacyl-[acyl-carrier-protein] synthase I: A4308_20355; 3-oxoacyl-[acyl-carrier-protein] synthase II: A4308_13260, A4308_19045.
(26) 3-Oxohexadecanoyl-[acp] <=> (3R)-3-Hydroxypalmitoyl-[acyl-carrier protein]. (3R)-3-Hydroxypalmitoyl-[acyl-carrier protein] + NADP+ <=> 3-Oxohexadecanoyl-[acp] + NADPH + H+ (R04543, EC 1.1.1.100). Catalysed by 3-oxoacyl-[acyl-carrier protein] reductase: A4308_09855, fabG.
(27) (3R)-3-Hydroxypalmitoyl-[acyl-carrier protein] <=> trans-Hexadec-2-enoyl-[acp]. (3R)-3-Hydroxypalmitoyl-[acyl-carrier protein] <=> trans-Hexadec-2-enoyl-[acp] + H2O (R04544, EC 4.2.1.59). Catalysed by 3-hydroxyacyl-[acyl-carrier protein] dehydratase / trans-2-decenoyl-[acyl-carrier protein] isomerase: A4308_11935.
(28) trans-Hexadec-2-enoyl-[acp] <=> Hexadecanoyl-[acp]. Hexadecanoyl-[acp] + NAD+ <=> trans-Hexadec-2-enoyl-[acp] + NADH + H+ (R04969, EC 1.3.1.9). Catalysed by enoyl-[acyl-carrier protein] reductase I: A4308_16660. Alternatively: Hexadecanoyl-[acp] + NADP+ <=> trans-Hexadec-2-enoyl-[acp] + NADPH + H+ (R04970, EC 1.3.1.10). Catalysed by enoyl-[acyl-carrier protein] reductase I: A4308_16660.

Reaction sequence 2 (genes listed for only part of it):
(1) Acetyl-CoA <=> Malonyl-CoA. ATP + Acetyl-CoA + HCO3- <=> ADP + Orthophosphate + Malonyl-CoA (R00742, EC 6.4.1.2). Catalysed by acetyl-CoA carboxylase, biotin carboxylase subunit: A4308_04695; acetyl-CoA carboxylase carboxyl transferase subunit beta: A4308_20320; acetyl-CoA carboxylase biotin carboxyl carrier protein: A4308_04690.
(2) Malonyl-CoA => Malonyl-[acyl-carrier protein]. Malonyl-CoA + Acyl-carrier protein <=> CoA + Malonyl-[acyl-carrier protein] (R01626, EC 2.3.1.39). Catalysed by [acyl-carrier-protein] S-malonyltransferase: A4308_13245.
(3) From the substrate of step 1: Acetyl-CoA => Acetyl-[acyl-carrier protein]. Reaction R01624. No gene is listed for this step.
(4) Acetyl-[acyl-carrier protein] + Malonyl-[acyl-carrier protein] => Acetoacetyl-[acp]. Reaction R04355 (A4308_20355, A4308_13260, A4308_19045), as in step 1 of reaction sequence 1.
* Alternative to steps 3-4: Acetyl-CoA + Malonyl-[acyl-carrier protein] => Acetoacetyl-[acp]. Acetyl-CoA + Malonyl-[acyl-carrier protein] <=> Acetoacetyl-[acp] + CoA + CO2 (R10707, EC 2.3.1.180). Catalysed by 3-oxoacyl-[acyl-carrier-protein] synthase III: A4308_13240.

Further reactions:
* Hexadecanoic acid => Palmitoyl-CoA. ATP + Hexadecanoic acid + CoA <=> AMP + Palmitoyl-CoA + Diphosphate (R01280, EC 6.2.1.3). Catalysed by long-chain-fatty-acid---CoA ligase: A4308_12195, A4308_17715, A4308_19055.
* Acyl-[acyl-carrier protein] + Malonyl-[acyl-carrier protein] => 3-Oxoacyl-[acyl-carrier protein]. Acyl-[acyl-carrier protein] + Malonyl-[acyl-carrier protein] <=> 3-Oxoacyl-[acyl-carrier protein] + CO2 + Acyl-carrier protein (R02768, EC 2.3.1.179, 2.3.1.41). Catalysed by 3-oxoacyl-[acyl-carrier-protein] synthase I: A4308_20355; 3-oxoacyl-[acyl-carrier-protein] synthase II: A4308_13260, A4308_19045.
* 3-Oxoacyl-[acyl-carrier protein] <=> (3R)-3-Hydroxyacyl-[acyl-carrier protein]. (3R)-3-Hydroxyacyl-[acyl-carrier protein] + NADP+ <=> 3-Oxoacyl-[acyl-carrier protein] + NADPH + H+ (R02767, EC 1.1.1.100). Catalysed by 3-oxoacyl-[acyl-carrier protein] reductase: A4308_09855, fabG.
* (3R)-3-Hydroxyacyl-[acyl-carrier protein] <=> trans-2,3-Dehydroacyl-[acyl-carrier protein]. (3R)-3-Hydroxyacyl-[acyl-carrier protein] <=> trans-2,3-Dehydroacyl-[acyl-carrier protein] + H2O (R10208, EC 4.2.1.59). Catalysed by 3-hydroxyacyl-[acyl-carrier protein] dehydratase / trans-2-decenoyl-[acyl-carrier protein] isomerase: A4308_11935.
* trans-2,3-Dehydroacyl-[acyl-carrier protein] <=> Acyl-[acyl-carrier protein]. Acyl-[acyl-carrier protein] + NAD+ <=> trans-2,3-Dehydroacyl-[acyl-carrier protein] + NADH + H+ (R01403, EC 1.3.1.9). Catalysed by enoyl-[acyl-carrier protein] reductase I: A4308_16660.
* trans-2,3-Dehydroacyl-[acyl-carrier protein] <=> Acyl-[acyl-carrier protein]. Acyl-[acyl-carrier protein] + NADP+ <=> trans-2,3-Dehydroacyl-[acyl-carrier protein] + NADPH + H+ (R01404, EC 1.3.1.10). Catalysed by enoyl-[acyl-carrier protein] reductase I: A4308_16660.
* Hexadecanoyl-[acp] + Malonyl-[acyl-carrier protein] => 3-Oxostearoyl-[acp]. Hexadecanoyl-[acp] + Malonyl-[acyl-carrier protein] <=> 3-Oxostearoyl-[acp] + Acyl-carrier protein + CO2 (R07762, EC 2.3.1.179, 2.3.1.41). Catalysed by 3-oxoacyl-[acyl-carrier-protein] synthase I: A4308_20355; 3-oxoacyl-[acyl-carrier-protein] synthase II: A4308_13260, A4308_19045.
* 3-Oxostearoyl-[acp] <=> (3R)-3-Hydroxyoctadecanoyl-[acyl-carrier protein]. 3-Oxostearoyl-[acp] + NADPH + H+ <=> (3R)-3-Hydroxyoctadecanoyl-[acyl-carrier protein] + NADP+ (R07763, EC 1.1.1.100). Catalysed by 3-oxoacyl-[acyl-carrier protein] reductase: A4308_09855, fabG.
* (2E)-Octadecenoyl-[acp] <=> Octadecanoyl-[acyl-carrier protein]. (2E)-Octadecenoyl-[acp] + NADH + H+ <=> Octadecanoyl-[acyl-carrier protein] + NAD+ (R07765, EC 1.3.1.9). Catalysed by enoyl-[acyl-carrier protein] reductase I: A4308_16660.
* trans-Dec-2-enoyl-[acp] <=> cis-Dec-3-enoyl-[acp] (R07639, EC 5.3.3.14). Catalysed by 3-hydroxyacyl-[acyl-carrier protein] dehydratase / trans-2-decenoyl-[acyl-carrier protein] isomerase: A4308_11935.
* Long-chain fatty acid => Long-chain acyl-CoA. ATP + Long-chain fatty acid + CoA <=> AMP + Diphosphate + Long-chain acyl-CoA (R00390, EC 6.2.1.3). Catalysed by long-chain-fatty-acid---CoA ligase: A4308_12195, A4308_17715, A4308_19055.

Other genes on the map:
* A4308_13255: acyl carrier protein [K02078]
* A4308_19060: coronafacic acid synthetase [K02078]

The pathway described above: Fatty acid biosynthesis - Enterobacter sp. ODB01
KEGG pathway end00061
Class: Metabolism > Lipid metabolism

Modules complete in this genome:
* beta-Oxidation, acyl-CoA synthesis (M00086)
* Fatty acid biosynthesis, elongation (M00083)
